One subsystem of ipfasbml (Nexia23/Plasmodium_abs_FBA), a genome-scale metabolic model of Plasmodium falciparum 3D7: 4 reactions and 2 genes.

1. L-ornithine carboxy-lyase (putrescine-forming), EC 4.1.1.17
   L-Ornithine + H+ <-> CO2 + Putrescine  (cytoplasm)
   Genes: AdoMetDC/ODC [PF3D7_1033100]

2. S-adenosylmethioninamine:putrescine 3-aminopropyltransferase, EC 2.5.1.16
   Putrescine + S-Adenosylmethioninamine <-> H+ + 5'-Methylthioadenosine + Spermidine  (cytoplasm)
   Genes: SPDS [PF3D7_1129000]

3. S-adenosylmethioninamine:spermidine 3-aminopropyltransferase, EC 2.5.1.16, 2.5.1.22
   Spermidine + S-Adenosylmethioninamine <-> H+ + 5'-Methylthioadenosine + Spermine  (cytoplasm)
   Genes: SPDS [PF3D7_1129000]

4. S-adenosylmethioninamine:cadaverine 3-aminopropyltransferase, EC 2.5.1.16
   S-Adenosylmethioninamine + Cadaverine -> H+ + 5'-Methylthioadenosine + Aminopropylcadaverine  (cytoplasm)
   Genes: SPDS [PF3D7_1129000]

Subsystem: Glutathione metabolism